Drug metabolism in Helicobacter pylori Hp H 1
Subsystem of AGORA2 Helicobacter pylori Hp H 1, a genome-scale metabolic model of Helicobacter pylori Hp H 1, version 2.01. It holds 4 reactions and 1 gene.
Reactions are grouped by the subsystem they have in other AGORA2 strains.

1. Chloramphenicol Microbiota nitroreduction (CAP_NR)
   Chloramphenicol + proton + Nicotinamide adenine dinucleotide phosphate - reduced ⇌ Water + Nicotinamide adenine dinucleotide phosphate + Nitrosochloramphenicol  (cytoplasm)
   Genes: 992058.3.705.peg

2. Cytochrome Cbb3 oxidase (Ubiquinol), periplasmatic (CCOuqpp)
   4 proton [cytoplasm] + 0.5 O2 [cytoplasm] + Ubiquinol-8 [cytoplasm] → Water [cytoplasm] + 4 proton [periplasm] + Ubiquinone-8 [cytoplasm]

3. Clonazepam Microbiota nitroreduction (CZP_NR)
   Clonazepam + 3 proton + 3 Nicotinamide adenine dinucleotide phosphate - reduced ⇌ 7-Aminoclonazepam + 2 Water + 3 Nicotinamide adenine dinucleotide phosphate  (cytoplasm)
   Genes: 992058.3.705.peg

4. Nitrazepam Microbiota nitroreduction (NZP_NR)
   3 proton + 3 Nicotinamide adenine dinucleotide phosphate - reduced + Nitrazepam, Benzalin, Neozepam ⇌ 7-Amino Nitrozepam + 2 Water + 3 Nicotinamide adenine dinucleotide phosphate  (cytoplasm)
   Genes: 992058.3.705.peg